GCA_003086375-draft (mjrimon/Sulfolobus-panGEM): glycogen degradation II
Organism: an organism or community that the file does not name
18 reactions and 3 genes.

reaction | equation | compartment | EC | gene rule | PMID
alpha-D-Glucose 1-phosphate 1,6-phosphomutase | Glucose-1-phosphate <-> D-glucose-6-phosphate | cytosol | 5.4.2.2, 2.7.5.1 | PVU71146.1 | -
D-Ribose 1,5-phosphomutase | Ribose 1-phosphate <-> ribose-5-phosphate | cytosol | 5.4.2.2, 2.7.5.1 | PVU71146.1 | -
ATP:beta-D-glucose 6-phosphotransferase | ATP + beta-D-Glucose -> H+ + ADP + beta-D-Glucose 6-phosphate | cytosol | 2.7.1.1, 2.7.1.2 | - | -
alpha-D-glucose 1,6-phosphomutase | Glucose-1-phosphate <-> beta-D-Glucose 6-phosphate | cytosol | 5.4.2.2, 2.7.5.1 | PVU71146.1 | -
alpha-D-Hexose 1-phosphate 1,6-phosphomutase | alpha-D-Hexose 1-phosphate <-> alpha-D-Hexose 6-phosphate | cytosol | 5.4.2.2, 2.7.5.1 | PVU71146.1 | -
Amylomaltase (maltotriose) | Maltose + Amylotriose <-> D-Glucose + Maltotetraose | cytosol | 3.2.1.33, 2.4.1.25, 2.4.1.3 | PVU71011.1 | -
ATP:D-glucose 6-phosphotransferase | D-Glucose + ATP -> H+ + ADP + D-glucose-6-phosphate | cytosol | 2.7.1.1, 2.7.1.2 | - | -
Amylomaltase (maltotetraose) | Maltose + Maltotetraose <-> D-Glucose + Maltopentaose | cytosol | 3.2.1.33, 2.4.1.25, 2.4.1.3 | PVU71011.1 | -
Amylomaltase (maltopentaose) | Maltose + Maltopentaose <-> D-Glucose + Maltohexaose | cytosol | 3.2.1.33, 2.4.1.25, 2.4.1.3 | PVU71011.1 | -
Amylomaltase (maltohexaose) | Maltose + Maltohexaose <-> D-Glucose + Maltoheptaose | cytosol | 3.2.1.33, 2.4.1.25, 2.4.1.3 | PVU71011.1 | -
D-Ribose 1,5-phosphomutase | Ribose 1-phosphate <-> alpha-D-Ribose 5-phosphate | cytosol | 5.4.2.2, 2.7.5.1 | PVU71146.1 | -
ATP:alpha-D-glucose 6-phosphotransferase | ATP + ALPHA-D-GLUCOSE -> H+ + ADP + 6-O-phosphonato-alpha-D-glucopyranose | cytosol | 2.7.1.1, 2.7.1.2 | - | -
gamma-amylase (exo, acting on n=27 starch) | starch (n=27, 3xalpha1-6, 23xalpha1-4)-e0 + 26 H2O -> 27 D-Glucose | extracellular space | 3.2.1.3 | PVU70944.1 | -
gamma-amylase (exo, acting on maltotridecaose) | 12 H2O + Maltotridecaose-e0 -> 13 D-Glucose | extracellular space | 3.2.1.3 | PVU70944.1 | -
gamma-amylase (exo, acting on Maltoundecaose) | 10 H2O + Maltoundecaose-e0 -> 11 D-Glucose | extracellular space | 3.2.1.3 | PVU70944.1 | -
gamma-amylase (exo, acting on Maltooctaose) | 7 H2O + Maltooctaose-e0 -> 8 D-Glucose | extracellular space | 3.2.1.3 | PVU70944.1 | -
gamma-amylase (exo, acting on Maltohexaose) | 5 H2O + Maltohexaose-e0 -> 6 D-Glucose | extracellular space | 3.2.1.3 | PVU70944.1 | -
gamma-amylase (exo, acting on n=19 starch) | 18 H2O + starch (n=19, 3xalpha1-6, 15xalpha1-4)-e0 -> 19 D-Glucose | extracellular space | 3.2.1.3 | PVU70944.1 | -

Genes: PVU71146.1, PVU71011.1, PVU70944.1